One subsystem of SRR9274781.asm1 (Gibbons-Lab/2021_microbiome_course_data), a genome-scale metabolic model of an organism or community that the file does not name: 5 reactions and 3 genes.
The model file names no subsystems; reactions are grouped by the subsystem or pathway that their identifiers have in BiGG, VMH, KEGG or MetaCyc, so a group may be only a fragment of its pathway.

- H2O + Xylan (4 backbone units, 1 glcur side chain) <-> D-Glucuronate + Xylotetraose in the cytosol. Alpha-glucuronidase, de-branching xylan, encoded by k141_2995_86.
- 3 H2O + Xylotetraose <-> 4 D-Xylose in the cytosol. Exo-xylosidase, encoded by k141_1407_17.
- 2 H2O + Xylotriose <-> 3 D-Xylose in the cytosol. Exo-xylosidase, encoded by k141_1407_17.
- H2O + Xylobiose <-> 2 D-Xylose in the cytosol. Exo-xylosidase, encoded by k141_1407_17.
- H2O + Xylan (8 backbone units, 2 glcur side chain) -> 2 Xylan (4 backbone units, 1 glcur side chain) in the extracellular space. Xylanase (endo-acting) (extracellular), encoded by k141_528_9.

Genes: k141_2995_86, k141_1407_17, k141_528_9

Subsystem: Xylan Metabolism